# Acarbose and validamycin biosynthesis - Calothrix sp. 336/3
KEGG pathway calh00525
Organism: Calothrix sp. 336/3 (Prokaryotes > Bacteria > Cyanobacteriota > Calothrix)
Derived from the reference map by orthology, which does not show that the pathway is active here.
Class: Metabolism > Biosynthesis of other secondary metabolites

[Reactions]
D-Glucose 1-phosphate => dTDP-glucose. dTTP + D-Glucose 1-phosphate <=> Diphosphate + dTDP-glucose (R02328, EC 2.7.7.24). Catalysed by glucose-1-phosphate thymidylyltransferase: IJ00_14205.
dTDP-glucose => dTDP-4-oxo-6-deoxy-D-glucose. dTDP-glucose <=> dTDP-4-oxo-6-deoxy-D-glucose + H2O (R06513, EC 4.2.1.46). Catalysed by dTDP-glucose 4,6-dehydratase: IJ00_04565.
